One subsystem of 1747.94 (emmamglass/Bacterial_Pathogens_GENRE_Database), a genome-scale metabolic model of Cutibacterium acnes: 33 reactions.
The model file names no subsystems; reactions are grouped by the subsystem or pathway that their identifiers have in BiGG, VMH, KEGG or MetaCyc, so a group may be only a fragment of its pathway.

1. calcium transport in/out via proton antiporter, EC 2.A.19.-.-
   Ca2+ [extracellular] + H+ [extracellular] <-> Ca2+ [cytosol] + H+ [cytosol]

2. calcium (Ca+2) transport via diffusion (extracellular to periplasm)
   Ca2+ [extracellular] <-> Ca2+ [cytosol]

3. Light_rxn_1
   2 NADPH [cytosol] + O2 [cytosol] + 14 H+ [cytosol] -> 2 H2O [extracellular] + 2 NADP [cytosol] + 12 H+ [extracellular]

4. Chloride/Proton Antiport
   2 Cl- [extracellular] + H+ [extracellular] <-> H+ [cytosol] + 2 Cl- [cytosol]

5. manganese transport in via proton symport, EC 2.A.55.-.-
   Mn2+ [extracellular] + H+ [extracellular] <-> Mn2+ [cytosol] + H+ [cytosol]

6. Mitochondrial thiamine pyrophosphate carrier 1
   TPP [extracellular] <-> TPP [cytosol]

7. Transport of dethiobiotin, mitochondrial
   Dethiobiotin [extracellular] <-> Dethiobiotin [cytosol]

8. potassium transport via diffusion (extracellular to periplasm), EC 1.A.1.-.-
   K+ [extracellular] <-> K+ [cytosol]

9. Nitrite Reductase, EC 1.7.2.2
   3 methymenaquinol 7 [extracellular] + H+ [extracellular] + Nitrite [extracellular] <-> 3 methylmenaquinone 7 [cytosol] + 2 H2O [cytosol] + NH3 [cytosol]

10. Co(III) Reductase: S. oneidensis
   methymenaquinol 7 [extracellular] + 2 Co3+ [extracellular] <-> 2 H+ [cytosol] + 2 Co2+ [cytosol] + methylmenaquinone 7 [cytosol]

11. cobalt (Co+2) transport out via proton antiport (periplasm)
   H+ [extracellular] + Co2+ [extracellular] <-> H+ [cytosol] + Co2+ [cytosol]

12. magnesium transport in/out via permease (no H+), EC 1.A.35.-.-
   Mg [extracellular] <-> Mg [cytosol]

13. sodium independent glutamine/arginine exchange
   L-Arginine [extracellular] + L-Glutamine [extracellular] <-> L-Arginine [cytosol] + L-Glutamine [cytosol]

14. L-Isoleucine Transport In Via Sodium Symport
   L-Isoleucine [extracellular] + Na+ [extracellular] <-> L-Isoleucine [cytosol] + Na+ [cytosol]

15. Ferric Iron Updtake (Oxidizing), Plasma Membrane
   O2 [extracellular] + 4 H+ [extracellular] + 4 Fe2+ [extracellular] <-> 2 H2O [cytosol] + 4 fe3 [cytosol]

16. Cotransport of L-alanine and H+
   2 L-Alanine [extracellular] + 2 H+ [extracellular] <-> 2 L-Alanine [cytosol] + 2 H+ [cytosol]

17. Na+/Proline-L Symporter
   L-Proline [extracellular] + Na+ [extracellular] <-> L-Proline [cytosol] + Na+ [cytosol]

18. aspartate-glutamate peroxisomal shuttle
   L-Glutamate [extracellular] + L-Aspartate [extracellular] <-> L-Glutamate [cytosol] + L-Aspartate [cytosol]

19. tryptophan uptake
   L-Tryptophan [extracellular] <-> L-Tryptophan [cytosol]

20. Cotransport of L-cysteine and H+
   2 H+ [extracellular] + 2 L-Cysteine [extracellular] <-> 2 H+ [cytosol] + 2 L-Cysteine [cytosol]

21. Cotransport of L-phenylalanine and H+
   2 L-Phenylalanine [extracellular] + 2 H+ [extracellular] <-> 2 L-Phenylalanine [cytosol] + 2 H+ [cytosol]

22. Trans-Rxnavi-26568.Ce
   O2 [extracellular] <-> O2 [cytosol]

23. L-Valine Transport In Via Sodium Symport
   L-Valine [extracellular] + Na+ [extracellular] <-> L-Valine [cytosol] + Na+ [cytosol]

24. L-threonine  via sodium symport (periplasm)
   L-Threonine [extracellular] + Na+ [extracellular] <-> L-Threonine [cytosol] + Na+ [cytosol]

25. Cotransport of L-histidine and H+
   2 H+ [extracellular] + 2 L-Histidine [extracellular] <-> 2 H+ [cytosol] + 2 L-Histidine [cytosol]

26. Cotransport of L-methionine and H+
   2 L-Methionine [extracellular] + 2 H+ [extracellular] <-> 2 L-Methionine [cytosol] + 2 H+ [cytosol]

27. Cotransport of L-leucine and H+
   2 H+ [extracellular] + 2 L-Leucine [extracellular] <-> 2 H+ [cytosol] + 2 L-Leucine [cytosol]

28. Asparagine/Na+ symporter
   L-Asparagine [extracellular] + Na+ [extracellular] <-> L-Asparagine [cytosol] + Na+ [cytosol]

29. L-Lysine Transport Out Via Proton Antiport Reversible
   L-Lysine [extracellular] + H+ [extracellular] <-> L-Lysine [cytosol] + H+ [cytosol]

30. glucose 1-dehydrogenase (NADP) extracellular
   NADP [cytosol] + D-Glucose [extracellular] <-> NADPH [cytosol] + H+ [cytosol] + Gluconolactone [cytosol]

31. Trans-Rxnbwi-115637.Ce.Maizeexp.Tyr_Tyr, EC 2.A.3.1.-
   L-Tyrosine [extracellular] + H+ [extracellular] <-> H+ [cytosol] + L-Tyrosine [cytosol]

32. Cotransport of L-glycine and H+
   2 Glycine [extracellular] + 2 H+ [extracellular] <-> 2 Glycine [cytosol] + 2 H+ [cytosol]

33. Cotransport of L-serine and H+
   2 L-Serine [extracellular] + 2 H+ [extracellular] <-> 2 L-Serine [cytosol] + 2 H+ [cytosol]

Subsystem: Transport